Pathway: Pentose phosphate pathway - Agrococcus sp. Marseille-Q4369
KEGG pathway agro00030
Organism: Agrococcus sp. Marseille-Q4369 (Prokaryotes > Bacteria > Actinomycetota > Agrococcus)
Genes are placed on KEGG's reference pathway by orthology. The organism may not use every step.
Class: Metabolism > Carbohydrate metabolism

[Pentose phosphate pathway (Pentose phosphate cycle) (module M00004, complete in this genome)]
(1) beta-D-Glucose 6-phosphate => D-Glucono-1,5-lactone 6-phosphate. beta-D-Glucose 6-phosphate + NADP+ <=> D-Glucono-1,5-lactone 6-phosphate + NADPH + H+ (R02736, EC 1.1.1.363, 1.1.1.49). Catalysed by glucose-6-phosphate 1-dehydrogenase: JSQ78_02490, JSQ78_09195. Alternatively: beta-D-Glucose 6-phosphate + NAD+ <=> D-Glucono-1,5-lactone 6-phosphate + NADH + H+ (R10907, EC 1.1.1.363, 1.1.1.388). Catalysed by glucose-6-phosphate 1-dehydrogenase: JSQ78_02490, JSQ78_09195; NAD+ dependent glucose-6-phosphate dehydrogenase: JSQ78_04010.
(2) D-Glucono-1,5-lactone 6-phosphate => 6-Phospho-D-gluconate. D-Glucono-1,5-lactone 6-phosphate + H2O <=> 6-Phospho-D-gluconate (R02035, EC 3.1.1.31). Catalysed by 6-phosphogluconolactonase: pgl (JSQ78_02480).
(3) 6-Phospho-D-gluconate => D-Ribulose 5-phosphate. 6-Phospho-D-gluconate + NADP+ <=> D-Ribulose 5-phosphate + CO2 + NADPH + H+ (R01528, EC 1.1.1.44). Catalysed by 6-phosphogluconate dehydrogenase: gnd (JSQ78_09005), gndA (JSQ78_12485). Alternatively: 6-Phospho-D-gluconate + NAD+ <=> D-Ribulose 5-phosphate + CO2 + NADH + H+ (R10221, EC 1.1.1.343). Catalysed by 6-phosphogluconate dehydrogenase: gnd, gndA.
(4) D-Ribulose 5-phosphate <=> D-Xylulose 5-phosphate (R01529, EC 5.1.3.1). Catalysed by ribulose-phosphate 3-epimerase: rpe (JSQ78_02270).
(5) From the product of step 3: D-Ribulose 5-phosphate <=> D-Ribose 5-phosphate. D-Ribose 5-phosphate <=> D-Ribulose 5-phosphate (R01056, EC 5.3.1.6). Catalysed by ribose 5-phosphate isomerase B: JSQ78_03680.
(6) D-Ribose 5-phosphate + D-Xylulose 5-phosphate <=> Sedoheptulose 7-phosphate + D-Glyceraldehyde 3-phosphate. Sedoheptulose 7-phosphate + D-Glyceraldehyde 3-phosphate <=> D-Ribose 5-phosphate + D-Xylulose 5-phosphate (R01641, EC 2.2.1.1). Catalysed by transketolase: JSQ78_02505.
(7) Sedoheptulose 7-phosphate + D-Glyceraldehyde 3-phosphate <=> D-Erythrose 4-phosphate + D-Fructose 6-phosphate (R08575, EC 2.2.1.2). Catalysed by transaldolase: tal (JSQ78_02500).
(8) D-Erythrose 4-phosphate + D-Xylulose 5-phosphate <=> D-Fructose 6-phosphate + D-Glyceraldehyde 3-phosphate. D-Fructose 6-phosphate + D-Glyceraldehyde 3-phosphate <=> D-Erythrose 4-phosphate + D-Xylulose 5-phosphate (R01067, EC 2.2.1.1). Catalysed by transketolase: JSQ78_02505.
(9) D-Fructose 6-phosphate <=> alpha-D-Glucose 6-phosphate. alpha-D-Glucose 6-phosphate <=> D-Fructose 6-phosphate (R13199, EC 5.3.1.9). Catalysed by glucose-6-phosphate isomerase: JSQ78_02495.
(10) alpha-D-Glucose 6-phosphate <=> beta-D-Glucose 6-phosphate (R02739, EC 5.3.1.9). Catalysed by glucose-6-phosphate isomerase: JSQ78_02495.

[Formaldehyde assimilation, ribulose monophosphate pathway (module M00345, partly present)]
(1) D-Ribulose 5-phosphate + Formaldehyde <=> D-arabino-Hex-3-ulose 6-phosphate. Reaction R05338. No gene is listed for this step.
(2) D-arabino-Hex-3-ulose 6-phosphate <=> D-Fructose 6-phosphate. Reaction R05339. No gene is listed for this step.
(3) D-Fructose 6-phosphate => D-Fructose 1,6-bisphosphate. ATP + D-Fructose 6-phosphate <=> ADP + D-Fructose 1,6-bisphosphate (R00756, EC 2.7.1.11). Catalysed by ATP-dependent phosphofructokinase / diphosphate-dependent phosphofructokinase: JSQ78_00610.
(4) D-Fructose 1,6-bisphosphate <=> D-Glyceraldehyde 3-phosphate. D-Fructose 1,6-bisphosphate <=> Glycerone phosphate + D-Glyceraldehyde 3-phosphate (R01068, EC 4.1.2.13). Catalysed by fructose-bisphosphate aldolase, class II: fbaA (JSQ78_05380).

[Further reactions]
  D-Ribose 5-phosphate <=> 5-Phospho-alpha-D-ribose 1-diphosphate. ATP + D-Ribose 5-phosphate <=> AMP + 5-Phospho-alpha-D-ribose 1-diphosphate (R01049, EC 2.7.6.1). Catalysed by ribose-phosphate pyrophosphokinase: JSQ78_12450.
  D-Xylulose 5-phosphate => D-Glyceraldehyde 3-phosphate. D-Xylulose 5-phosphate + Orthophosphate <=> Acetyl phosphate + D-Glyceraldehyde 3-phosphate + H2O (R01621, EC 4.1.2.9). Catalysed by xylulose-5-phosphate/fructose-6-phosphate phosphoketolase: JSQ78_07455, JSQ78_11920.
  D-Fructose 6-phosphate <=> D-Fructose 1,6-bisphosphate. Diphosphate + D-Fructose 6-phosphate <=> Orthophosphate + D-Fructose 1,6-bisphosphate (R00764, EC 2.7.1.90). Catalysed by ATP-dependent phosphofructokinase / diphosphate-dependent phosphofructokinase: JSQ78_00610.
  D-Fructose 1,6-bisphosphate => D-Fructose 6-phosphate. D-Fructose 1,6-bisphosphate + H2O <=> D-Fructose 6-phosphate + Orthophosphate (R00762, EC 3.1.3.11). Catalysed by fructose-1,6-bisphosphatase II: glpX (JSQ78_05370).
  alpha-D-Glucose 6-phosphate <=> beta-D-Fructose 6-phosphate (R02740, EC 5.3.1.9). Catalysed by glucose-6-phosphate isomerase: JSQ78_02495.
  D-Gluconic acid => 6-Phospho-D-gluconate. ATP + D-Gluconic acid <=> ADP + 6-Phospho-D-gluconate (R01737, EC 2.7.1.12). Catalysed by gluconokinase: JSQ78_12535.
  D-Ribose <=> D-Ribose 5-phosphate. ATP + D-Ribose <=> ADP + D-Ribose 5-phosphate (R01051, EC 2.7.1.15). Catalysed by ribokinase: rbsK (JSQ78_08535), JSQ78_08805.
  alpha-D-Ribose 1-phosphate <=> D-Ribose 5-phosphate (R01057, EC 5.4.2.2). Catalysed by phosphoglucomutase: JSQ78_11080.
  2-Deoxy-D-ribose 5-phosphate <=> D-Glyceraldehyde 3-phosphate. 2-Deoxy-D-ribose 5-phosphate <=> D-Glyceraldehyde 3-phosphate + Acetaldehyde (R01066, EC 4.1.2.4). Catalysed by deoxyribose-phosphate aldolase: deoC (JSQ78_04620).
  Deoxyribose <=> 2-Deoxy-D-ribose 5-phosphate. 2-Deoxy-D-ribose 5-phosphate + ADP <=> Deoxyribose + ATP (R02750, EC 2.7.1.15). Catalysed by ribokinase: rbsK, JSQ78_08805.

[Modules complete in this genome]
  Pentose phosphate pathway (Pentose phosphate cycle) (M00004)
  PRPP biosynthesis, ribose-5P => PRPP (M00005)
  Pentose phosphate pathway, oxidative phase, glucose-6P => ribulose-5P (M00006)
  Pentose phosphate pathway, non-oxidative phase, fructose-6P => ribose-5P (M00007)
